Methionine and cysteine metabolism in Akkermansia sp KLE1797
Subsystem of AGORA2 Akkermansia sp KLE1797, a genome-scale metabolic model of Akkermansia sp KLE1797, version 2.01. It holds 15 reactions and 13 genes.

- S-Adenosyl-L-homocysteine + Water <=> Adenosine + L-homocysteine in the cytosol. Adenosylhomocysteinase (EC 3.3.1.1), encoded by HMPREF3038_RS08100 or HMPREF3038_RS00330.
- O-Acetyl-L-homoserine + Reduced thioredoxin + thiosulfate(2-) <=> Acetate + proton + L-homocysteine + Sulfite + Oxidized thioredoxin in the cytosol. O-Acetyl-L-homoserine acetate-lyase (EC 2.5.1.49), encoded by HMPREF3038_RS07925 or HMPREF3038_RS05750.
- O-Acetyl-L-serine + Reduced thioredoxin + thiosulfate(2-) <=> Acetate + L-cysteine + proton + Sulfite + Oxidized thioredoxin in the cytosol. cysteine synthase (Thiosulfate) (EC 2.5.1.47), encoded by HMPREF3038_RS05745.
- L-cysteine + Water => Hydrogen sulfide + Ammonium + Pyruvate in the cytosol. Cysteine Desulfhydrase (EC 4.4.1.1), encoded by HMPREF3038_RS10095 or HMPREF3038_RS05495.
- O-Acetyl-L-homoserine + Hydrogen sulfide => Acetate + proton + L-homocysteine in the cytosol. O-acetylhomoserine (thiol)-lyase (EC 2.5.1.49), encoded by HMPREF3038_RS05750 or HMPREF3038_RS07925.
- 5-Methyltetrahydrofolate + L-homocysteine <=> proton + L-methionine + 5,6,7,8-Tetrahydrofolate in the cytosol. 5-MethyltetrahydrofolateL-homocysteine S-methyltransferase (EC 2.1.1.13), encoded by HMPREF3038_RS10155.
- ATP + Water + L-methionine => S-Adenosyl-L-methionine + hydrogenphosphate + Diphosphate in the cytosol. Methionine Adenosyltransferase (EC 2.5.1.6), encoded by HMPREF3038_RS00335.
- L-Methionine Sulfoxide + Reduced thioredoxin <=> Water + L-methionine + Oxidized thioredoxin in the cytosol. L-methionine-S-oxide reductase, reversible (EC 1.8.4.13, 1.8.4.14), encoded by HMPREF3038_RS13040.
- O-Acetyl-L-serine + Hydrogen sulfide => Acetate + L-cysteine + proton in the cytosol. cysteine synthase (EC 2.5.1.47), encoded by HMPREF3038_RS05745.
- Hydrogen sulfide + O-Succinyl-L-homoserine => proton + L-homocysteine + Succinate in the cytosol. O-succinylhomoserine lyase (H2S), irreversible (EC 4.2.99.9), encoded by HMPREF3038_RS07925 or HMPREF3038_RS05750.
- L-cystathionine + Water => L-homocysteine + Ammonium + Pyruvate in the cytosol. cystathionine b-lyase (EC 4.4.1.8), encoded by HMPREF3038_RS05495 or HMPREF3038_RS10095.
- Acetyl-CoA + L-homoserine <=> O-Acetyl-L-homoserine + Coenzyme A in the cytosol. homoserine O-trans-acetylase (EC 2.3.1.31), encoded by HMPREF3038_RS02925.
- S-Ribosyl-L-homocysteine => 4,5-dihydroxy-2,3-pentanedione + L-homocysteine in the cytosol. S-ribosylhomocysteine cleavage enzyme (EC 4.4.1.21), no gene assigned.
- Acetyl-CoA + L-serine => O-Acetyl-L-serine + Coenzyme A in the cytosol. Serine acetyltransferase (EC 2.3.1.30), encoded by HMPREF3038_RS09380.
- L-serine => Ammonium + Pyruvate in the cytosol. L-Serine Ammonia-Lyase Ec:4.3.1.17, encoded by HMPREF3038_RS00575 and HMPREF3038_RS00575.